Amino acids and related molecules in Collinsella aerofaciens ATCC 25986
Subsystem of EMBL GEMs Collinsella aerofaciens ATCC 25986, a genome-scale metabolic model of Collinsella aerofaciens ATCC 25986. It holds 11 reactions and 9 genes.
The model file names no subsystems; reactions are grouped by the subsystem or pathway that their identifiers have in BiGG, VMH, KEGG or MetaCyc, so a group may be only a fragment of its pathway.

- Acetyl-CoA + H2O + 2,3,4,5-Tetrahydrodipicolinate -> CoA + N Acetyl L 2 amino 6 oxopimelate in the cytosol. Tetrahydrodipicolinate acetyltransferase (EC 2.3.1.-, 2.3.1.89), encoded by dapD [WP_006234339_1].
- L-Glutamate + N Acetyl L 2 amino 6 oxopimelate -> 2-Oxoglutarate + N6 Acetyl LL 2 6 diaminopimelate in the cytosol. Acetyl L L diaminopimelate aminotransferase, encoded by GXM19_RS05520 [WP_006235003_1].
- H2O + N6 Acetyl LL 2 6 diaminopimelate <-> LL-2,6-Diaminoheptanedioate + Acetate in the cytosol. N6 acetyl LL 2 6 diaminoheptanedioate amidohydrolase, no gene assigned.
- L-Glutamine + 5-[(5-phospho-1-deoxyribulos-1-ylamino)methylideneamino]-1-(5-phosphoribosyl)imidazole-4-carboxamide -> 5-Amino-1-(5-Phospho-D-ribosyl)imidazole-4-carboxamide + D-erythro-1-(Imidazol-4-yl)glycerol 3-phosphate + L-Glutamate + 2 H+ in the cytosol. Imidazole glycerol 3 phosphate synthase (EC 2.4.2.-, 4.1.3.-, 4.3.2.), encoded by hisF [WP_006235891_1].
- D-erythro-1-(Imidazol-4-yl)glycerol 3-phosphate + H+ -> H2O + 3-(Imidazol-4-yl)-2-oxopropyl phosphate in the cytosol. Imidazoleglycerol phosphate dehydratase (EC 4.2.1.19), encoded by hisB [WP_006235888_1].
- L-Glutamate + 3-(Imidazol-4-yl)-2-oxopropyl phosphate -> 2-Oxoglutarate + H+ + L-Histidinol phosphate in the cytosol. Histidinol phosphate transaminase (EC 2.6.1.9), encoded by GXM19_RS06875 [WP_040359809_1].
- N2-Acetyl-L-ornithine + L-Glutamate <-> N-Acetyl-L-glutamate + L Ornithine in the cytosol. Ornithine transacetylase (EC 2.3.1.35), encoded by argJ [WP_006234946_1].
- Carbamoyl phosphate + L Ornithine <-> L-Citrulline + H+ + Phosphate in the cytosol. Ornithine carbamoyltransferase (EC 2.1.3.3), encoded by ygeW [WP_006235254_1].
- H+ + H2O + 1-(5-Phosphoribosyl)-AMP -> 1-(5-Phosphoribosyl)-5-[(5-phosphoribosylamino)methylideneamino]imidazole-4-carboxamide in the cytosol. Phosphoribosyl AMP cyclohydrolase (EC 3.5.4.19), encoded by hisE [WP_006235893_1].
- O-Succinyl-L-homoserine + Methanethiol -> H+ + L-Methionine + Succinate in the cytosol. O succinylhomoserine lyase  methanethiol (EC 4.2.99.9), no gene assigned.
- L-Cysteine + H2O -> H+ + Hydrogen sulfide + Ammonium + Pyruvate in the cytosol. Tryptophanase  L cysteine (EC 4.4.1.1, 4.4.1.28, 4.4.1.8), encoded by WP_082222883.1.

Genes: dapD, GXM19_RS05520, GXM19_RS06875, hisF, hisB, ygeW, argJ, hisE, WP_082222883.1